A KEGG organism pathway
Organism: Danio rerio (zebrafish) (Eukaryotes > Animals > Fishes > Cypriniformes) (part 1 of 13)
Projected from a reference pathway through KEGG orthologs, so not all of it need apply to this organism.

Reaction sequence 1:
1. Acetyl-[acyl-carrier protein] + Malonyl-[acyl-carrier protein] <=> Acetoacetyl-[acp]. Acetyl-[acyl-carrier protein] + Malonyl-[acyl-carrier protein] <=> Acetoacetyl-[acp] + CO2 + Acyl-carrier protein (R04355, EC 2.3.1.179, 2.3.1.85). Catalysed by fatty acid synthase, animal type: fasn (559001); 3-oxoacyl-[acyl-carrier-protein] synthase II: oxsm (564649).
2. Acetoacetyl-[acp] <=> (3R)-3-Hydroxybutanoyl-[acyl-carrier protein]. (3R)-3-Hydroxybutanoyl-[acyl-carrier protein] + NADP+ <=> Acetoacetyl-[acp] + NADPH + H+ (R04533, EC 2.3.1.85, 1.1.1.-). Catalysed by fatty acid synthase, animal type: fasn; carbonyl reductase 4 / 3-oxoacyl-[acyl-carrier protein] reductase beta subunit: cbr4 (402954).
3. (3R)-3-Hydroxybutanoyl-[acyl-carrier protein] <=> But-2-enoyl-[acyl-carrier protein]. (3R)-3-Hydroxybutanoyl-[acyl-carrier protein] <=> But-2-enoyl-[acyl-carrier protein] + H2O (R04428, EC 2.3.1.85). Catalysed by fatty acid synthase, animal type: fasn.
4. But-2-enoyl-[acyl-carrier protein] <=> Butyryl-[acp]. Butyryl-[acp] + NADP+ <=> But-2-enoyl-[acyl-carrier protein] + NADPH + H+ (R04430, EC 2.3.1.85, 1.3.1.-). Catalysed by fatty acid synthase, animal type: fasn; mitochondrial enoyl-[acyl-carrier protein] reductase / trans-2-enoyl-CoA reductase: LOC101884755 (101884755), mecr (550550).
5. Butyryl-[acp] + Malonyl-[acyl-carrier protein] <=> 3-Oxohexanoyl-[acp]. Butyryl-[acp] + Malonyl-[acyl-carrier protein] <=> 3-Oxohexanoyl-[acp] + CO2 + Acyl-carrier protein (R04952, EC 2.3.1.179, 2.3.1.85). Catalysed by fatty acid synthase, animal type: fasn; 3-oxoacyl-[acyl-carrier-protein] synthase II: oxsm.
6. 3-Oxohexanoyl-[acp] <=> (3R)-3-Hydroxyhexanoyl-[acyl-carrier protein]. (3R)-3-Hydroxyhexanoyl-[acyl-carrier protein] + NADP+ <=> 3-Oxohexanoyl-[acp] + NADPH + H+ (R04953, EC 2.3.1.85, 1.1.1.-). Catalysed by fatty acid synthase, animal type: fasn; carbonyl reductase 4 / 3-oxoacyl-[acyl-carrier protein] reductase beta subunit: cbr4.
7. (3R)-3-Hydroxyhexanoyl-[acyl-carrier protein] <=> trans-Hex-2-enoyl-[acp]. (3R)-3-Hydroxyhexanoyl-[acyl-carrier protein] <=> trans-Hex-2-enoyl-[acp] + H2O (R04954, EC 2.3.1.85). Catalysed by fatty acid synthase, animal type: fasn.
8. trans-Hex-2-enoyl-[acp] <=> Hexanoyl-[acp]. Hexanoyl-[acp] + NADP+ <=> trans-Hex-2-enoyl-[acp] + NADPH + H+ (R04956, EC 2.3.1.85, 1.3.1.-). Catalysed by fatty acid synthase, animal type: fasn; mitochondrial enoyl-[acyl-carrier protein] reductase / trans-2-enoyl-CoA reductase: LOC101884755, mecr.
9. Hexanoyl-[acp] + Malonyl-[acyl-carrier protein] <=> 3-Oxooctanoyl-[acp]. Hexanoyl-[acp] + Malonyl-[acyl-carrier protein] <=> 3-Oxooctanoyl-[acp] + CO2 + Acyl-carrier protein (R04957, EC 2.3.1.179, 2.3.1.85). Catalysed by fatty acid synthase, animal type: fasn; 3-oxoacyl-[acyl-carrier-protein] synthase II: oxsm.
10. 3-Oxooctanoyl-[acp] <=> (3R)-3-Hydroxyoctanoyl-[acyl-carrier protein]. (3R)-3-Hydroxyoctanoyl-[acyl-carrier protein] + NADP+ <=> 3-Oxooctanoyl-[acp] + NADPH + H+ (R04536, EC 2.3.1.85, 1.1.1.-). Catalysed by fatty acid synthase, animal type: fasn; carbonyl reductase 4 / 3-oxoacyl-[acyl-carrier protein] reductase beta subunit: cbr4.
11. (3R)-3-Hydroxyoctanoyl-[acyl-carrier protein] <=> trans-Oct-2-enoyl-[acp]. (3R)-3-Hydroxyoctanoyl-[acyl-carrier protein] <=> trans-Oct-2-enoyl-[acp] + H2O (R04537, EC 2.3.1.85). Catalysed by fatty acid synthase, animal type: fasn.
12. trans-Oct-2-enoyl-[acp] <=> Octanoyl-[acp]. Octanoyl-[acp] + NADP+ <=> trans-Oct-2-enoyl-[acp] + NADPH + H+ (R04959, EC 2.3.1.85, 1.3.1.-). Catalysed by fatty acid synthase, animal type: fasn; mitochondrial enoyl-[acyl-carrier protein] reductase / trans-2-enoyl-CoA reductase: LOC101884755, mecr.
13. Octanoyl-[acp] + Malonyl-[acyl-carrier protein] <=> 3-Oxodecanoyl-[acp]. Octanoyl-[acp] + Malonyl-[acyl-carrier protein] <=> 3-Oxodecanoyl-[acp] + CO2 + Acyl-carrier protein (R04960, EC 2.3.1.179, 2.3.1.85). Catalysed by fatty acid synthase, animal type: fasn; 3-oxoacyl-[acyl-carrier-protein] synthase II: oxsm.
14. 3-Oxodecanoyl-[acp] <=> (3R)-3-Hydroxydecanoyl-[acyl-carrier protein]. (3R)-3-Hydroxydecanoyl-[acyl-carrier protein] + NADP+ <=> 3-Oxodecanoyl-[acp] + NADPH (R04534, EC 2.3.1.85, 1.1.1.-). Catalysed by fatty acid synthase, animal type: fasn; carbonyl reductase 4 / 3-oxoacyl-[acyl-carrier protein] reductase beta subunit: cbr4.
15. (3R)-3-Hydroxydecanoyl-[acyl-carrier protein] <=> trans-Dec-2-enoyl-[acp]. (3R)-3-Hydroxydecanoyl-[acyl-carrier protein] <=> trans-Dec-2-enoyl-[acp] + H2O (R04535, EC 2.3.1.85). Catalysed by fatty acid synthase, animal type: fasn.
16. trans-Dec-2-enoyl-[acp] <=> Decanoyl-[acp]. Decanoyl-[acp] + NADP+ <=> trans-Dec-2-enoyl-[acp] + NADPH + H+ (R04962, EC 2.3.1.85, 1.3.1.-). Catalysed by fatty acid synthase, animal type: fasn; mitochondrial enoyl-[acyl-carrier protein] reductase / trans-2-enoyl-CoA reductase: LOC101884755, mecr.
17. Decanoyl-[acp] + Malonyl-[acyl-carrier protein] <=> 3-Oxododecanoyl-[acp]. Decanoyl-[acp] + Malonyl-[acyl-carrier protein] <=> 3-Oxododecanoyl-[acp] + CO2 + Acyl-carrier protein (R04963, EC 2.3.1.179, 2.3.1.85). Catalysed by fatty acid synthase, animal type: fasn; 3-oxoacyl-[acyl-carrier-protein] synthase II: oxsm.
18. 3-Oxododecanoyl-[acp] <=> (3R)-3-Hydroxydodecanoyl-[acyl-carrier protein]. (3R)-3-Hydroxydodecanoyl-[acyl-carrier protein] + NADP+ <=> 3-Oxododecanoyl-[acp] + NADPH + H+ (R04964, EC 2.3.1.85, 1.1.1.-). Catalysed by fatty acid synthase, animal type: fasn; carbonyl reductase 4 / 3-oxoacyl-[acyl-carrier protein] reductase beta subunit: cbr4.
19. (3R)-3-Hydroxydodecanoyl-[acyl-carrier protein] <=> trans-Dodec-2-enoyl-[acp]. (3R)-3-Hydroxydodecanoyl-[acyl-carrier protein] <=> trans-Dodec-2-enoyl-[acp] + H2O (R04965, EC 2.3.1.85). Catalysed by fatty acid synthase, animal type: fasn.
20. trans-Dodec-2-enoyl-[acp] <=> Dodecanoyl-[acyl-carrier protein]. Dodecanoyl-[acyl-carrier protein] + NADP+ <=> trans-Dodec-2-enoyl-[acp] + NADPH + H+ (R04725, EC 2.3.1.85, 1.3.1.-). Catalysed by fatty acid synthase, animal type: fasn; mitochondrial enoyl-[acyl-carrier protein] reductase / trans-2-enoyl-CoA reductase: LOC101884755, mecr.
21. Dodecanoyl-[acyl-carrier protein] + Malonyl-[acyl-carrier protein] <=> 3-Oxotetradecanoyl-[acp]. Dodecanoyl-[acyl-carrier protein] + Malonyl-[acyl-carrier protein] <=> 3-Oxotetradecanoyl-[acp] + CO2 + Acyl-carrier protein (R04726, EC 2.3.1.179, 2.3.1.85). Catalysed by fatty acid synthase, animal type: fasn; 3-oxoacyl-[acyl-carrier-protein] synthase II: oxsm.
22. 3-Oxotetradecanoyl-[acp] <=> (3R)-3-Hydroxytetradecanoyl-[acyl-carrier protein]. (3R)-3-Hydroxytetradecanoyl-[acyl-carrier protein] + NADP+ <=> 3-Oxotetradecanoyl-[acp] + NADPH + H+ (R04566, EC 2.3.1.85, 1.1.1.-). Catalysed by fatty acid synthase, animal type: fasn; carbonyl reductase 4 / 3-oxoacyl-[acyl-carrier protein] reductase beta subunit: cbr4.
23. (3R)-3-Hydroxytetradecanoyl-[acyl-carrier protein] <=> trans-Tetradec-2-enoyl-[acp]. (3R)-3-Hydroxytetradecanoyl-[acyl-carrier protein] <=> trans-Tetradec-2-enoyl-[acp] + H2O (R04568, EC 2.3.1.85). Catalysed by fatty acid synthase, animal type: fasn.
24. trans-Tetradec-2-enoyl-[acp] <=> Tetradecanoyl-[acp]. Tetradecanoyl-[acp] + NADP+ <=> trans-Tetradec-2-enoyl-[acp] + NADPH + H+ (R04967, EC 2.3.1.85, 1.3.1.-). Catalysed by fatty acid synthase, animal type: fasn; mitochondrial enoyl-[acyl-carrier protein] reductase / trans-2-enoyl-CoA reductase: LOC101884755, mecr.
25. Tetradecanoyl-[acp] + Malonyl-[acyl-carrier protein] <=> 3-Oxohexadecanoyl-[acp]. Tetradecanoyl-[acp] + Malonyl-[acyl-carrier protein] <=> 3-Oxohexadecanoyl-[acp] + CO2 + Acyl-carrier protein (R04968, EC 2.3.1.179, 2.3.1.85). Catalysed by fatty acid synthase, animal type: fasn; 3-oxoacyl-[acyl-carrier-protein] synthase II: oxsm.
26. 3-Oxohexadecanoyl-[acp] <=> (3R)-3-Hydroxypalmitoyl-[acyl-carrier protein]. (3R)-3-Hydroxypalmitoyl-[acyl-carrier protein] + NADP+ <=> 3-Oxohexadecanoyl-[acp] + NADPH + H+ (R04543, EC 2.3.1.85, 1.1.1.-). Catalysed by fatty acid synthase, animal type: fasn; carbonyl reductase 4 / 3-oxoacyl-[acyl-carrier protein] reductase beta subunit: cbr4.
27. (3R)-3-Hydroxypalmitoyl-[acyl-carrier protein] <=> trans-Hexadec-2-enoyl-[acp]. (3R)-3-Hydroxypalmitoyl-[acyl-carrier protein] <=> trans-Hexadec-2-enoyl-[acp] + H2O (R04544, EC 2.3.1.85). Catalysed by fatty acid synthase, animal type: fasn.
28. trans-Hexadec-2-enoyl-[acp] <=> Hexadecanoyl-[acp]. Hexadecanoyl-[acp] + NADP+ <=> trans-Hexadec-2-enoyl-[acp] + NADPH + H+ (R04970, EC 2.3.1.85, 1.3.1.-). Catalysed by fatty acid synthase, animal type: fasn; mitochondrial enoyl-[acyl-carrier protein] reductase / trans-2-enoyl-CoA reductase: LOC101884755, mecr.

Reaction sequence 2:
1. Palmitoyl-CoA <=> trans-Hexadec-2-enoyl-CoA. Palmitoyl-CoA + FAD <=> trans-Hexadec-2-enoyl-CoA + FADH2 (R01279, EC 1.3.3.6, 1.3.8.7, 1.3.8.8, 1.3.8.9). Catalysed by acyl-CoA oxidase: acox3 (406421), acox1 (449662); acyl-CoA dehydrogenase: acadm (406283); long-chain-acyl-CoA dehydrogenase: acadl (394156); very long chain acyl-CoA dehydrogenase: acadvl (573723).
2. trans-Hexadec-2-enoyl-CoA <=> (S)-3-Hydroxyhexadecanoyl-CoA. (S)-3-Hydroxyhexadecanoyl-CoA <=> trans-Hexadec-2-enoyl-CoA + H2O (R04738, EC 4.2.1.17). Catalysed by enoyl-CoA hydratase: echs1 (368912); enoyl-CoA hydratase / 3-hydroxyacyl-CoA dehydrogenase / 3,2-trans-enoyl-CoA isomerase: ehhadh (100000859); enoyl-CoA hydratase / long-chain 3-hydroxyacyl-CoA dehydrogenase: hadhaa (553401), hadhab (793834).
3. (S)-3-Hydroxyhexadecanoyl-CoA <=> 3-Oxopalmitoyl-CoA. (S)-3-Hydroxyhexadecanoyl-CoA + NAD+ <=> 3-Oxopalmitoyl-CoA + NADH + H+ (R04737, EC 1.1.1.211, 1.1.1.35). Catalysed by 3-hydroxyacyl-CoA dehydrogenase: hadh (445121); enoyl-CoA hydratase / 3-hydroxyacyl-CoA dehydrogenase / 3,2-trans-enoyl-CoA isomerase: ehhadh; enoyl-CoA hydratase / long-chain 3-hydroxyacyl-CoA dehydrogenase: hadhaa, hadhab.
4. 3-Oxopalmitoyl-CoA <=> Tetradecanoyl-CoA + Acetyl-CoA. Tetradecanoyl-CoA + Acetyl-CoA <=> CoA + 3-Oxopalmitoyl-CoA (R03991, EC 2.3.1.16). Catalysed by acetyl-CoA acyltransferase 2: acaa2 (406325); acetyl-CoA acyltransferase: hadhb (336606); acetyl-CoA acyltransferase 1: acaa1 (431754).
5. Tetradecanoyl-CoA <=> trans-Tetradec-2-enoyl-CoA. Tetradecanoyl-CoA + FAD <=> trans-Tetradec-2-enoyl-CoA + FADH2 (R03990, EC 1.3.3.6, 1.3.8.7, 1.3.8.8, 1.3.8.9). Catalysed by acyl-CoA oxidase: acox3, acox1; acyl-CoA dehydrogenase: acadm; long-chain-acyl-CoA dehydrogenase: acadl; very long chain acyl-CoA dehydrogenase: acadvl.
6. trans-Tetradec-2-enoyl-CoA <=> (S)-3-Hydroxytetradecanoyl-CoA. (S)-3-Hydroxytetradecanoyl-CoA <=> trans-Tetradec-2-enoyl-CoA + H2O (R04740, EC 4.2.1.17). Catalysed by enoyl-CoA hydratase: echs1; enoyl-CoA hydratase / 3-hydroxyacyl-CoA dehydrogenase / 3,2-trans-enoyl-CoA isomerase: ehhadh; enoyl-CoA hydratase / long-chain 3-hydroxyacyl-CoA dehydrogenase: hadhaa, hadhab.
7. (S)-3-Hydroxytetradecanoyl-CoA <=> 3-Oxotetradecanoyl-CoA. (S)-3-Hydroxytetradecanoyl-CoA + NAD+ <=> 3-Oxotetradecanoyl-CoA + NADH (R04739, EC 1.1.1.211, 1.1.1.35). Catalysed by 3-hydroxyacyl-CoA dehydrogenase: hadh; enoyl-CoA hydratase / 3-hydroxyacyl-CoA dehydrogenase / 3,2-trans-enoyl-CoA isomerase: ehhadh; enoyl-CoA hydratase / long-chain 3-hydroxyacyl-CoA dehydrogenase: hadhaa, hadhab.
8. 3-Oxotetradecanoyl-CoA <=> Lauroyl-CoA + Acetyl-CoA. Lauroyl-CoA + Acetyl-CoA <=> CoA + 3-Oxotetradecanoyl-CoA (R03858, EC 2.3.1.16). Catalysed by acetyl-CoA acyltransferase 2: acaa2; acetyl-CoA acyltransferase: hadhb; acetyl-CoA acyltransferase 1: acaa1.
9. Lauroyl-CoA <=> 2-trans-Dodecenoyl-CoA. Lauroyl-CoA + FAD <=> 2-trans-Dodecenoyl-CoA + FADH2 (R03857, EC 1.3.3.6, 1.3.8.7, 1.3.8.8). Catalysed by acyl-CoA oxidase: acox3, acox1; acyl-CoA dehydrogenase: acadm; long-chain-acyl-CoA dehydrogenase: acadl.
10. 2-trans-Dodecenoyl-CoA <=> (S)-3-Hydroxydodecanoyl-CoA. (S)-3-Hydroxydodecanoyl-CoA <=> 2-trans-Dodecenoyl-CoA + H2O (R04170, EC 4.2.1.17). Catalysed by enoyl-CoA hydratase: echs1; enoyl-CoA hydratase / 3-hydroxyacyl-CoA dehydrogenase / 3,2-trans-enoyl-CoA isomerase: ehhadh; enoyl-CoA hydratase / long-chain 3-hydroxyacyl-CoA dehydrogenase: hadhaa, hadhab.
11. (S)-3-Hydroxydodecanoyl-CoA <=> 3-Oxododecanoyl-CoA. (S)-3-Hydroxydodecanoyl-CoA + NAD+ <=> 3-Oxododecanoyl-CoA + NADH + H+ (R04741, EC 1.1.1.211, 1.1.1.35). Catalysed by 3-hydroxyacyl-CoA dehydrogenase: hadh; enoyl-CoA hydratase / 3-hydroxyacyl-CoA dehydrogenase / 3,2-trans-enoyl-CoA isomerase: ehhadh; enoyl-CoA hydratase / long-chain 3-hydroxyacyl-CoA dehydrogenase: hadhaa, hadhab.
12. 3-Oxododecanoyl-CoA <=> Decanoyl-CoA + Acetyl-CoA. Decanoyl-CoA + Acetyl-CoA <=> CoA + 3-Oxododecanoyl-CoA (R04742, EC 2.3.1.16). Catalysed by acetyl-CoA acyltransferase 2: acaa2; acetyl-CoA acyltransferase: hadhb; acetyl-CoA acyltransferase 1: acaa1.
13. Decanoyl-CoA <=> trans-Dec-2-enoyl-CoA. Decanoyl-CoA + FAD <=> trans-Dec-2-enoyl-CoA + FADH2 (R04754, EC 1.3.3.6, 1.3.8.7, 1.3.8.8). Catalysed by acyl-CoA oxidase: acox3, acox1; acyl-CoA dehydrogenase: acadm; long-chain-acyl-CoA dehydrogenase: acadl.
14. trans-Dec-2-enoyl-CoA <=> (S)-Hydroxydecanoyl-CoA. (S)-Hydroxydecanoyl-CoA <=> trans-Dec-2-enoyl-CoA + H2O (R04744, EC 4.2.1.17). Catalysed by enoyl-CoA hydratase: echs1; enoyl-CoA hydratase / 3-hydroxyacyl-CoA dehydrogenase / 3,2-trans-enoyl-CoA isomerase: ehhadh; enoyl-CoA hydratase / long-chain 3-hydroxyacyl-CoA dehydrogenase: hadhaa, hadhab.
15. (S)-Hydroxydecanoyl-CoA <=> 3-Oxodecanoyl-CoA. (S)-Hydroxydecanoyl-CoA + NAD+ <=> 3-Oxodecanoyl-CoA + NADH + H+ (R04743, EC 1.1.1.211, 1.1.1.35). Catalysed by 3-hydroxyacyl-CoA dehydrogenase: hadh; enoyl-CoA hydratase / 3-hydroxyacyl-CoA dehydrogenase / 3,2-trans-enoyl-CoA isomerase: ehhadh; enoyl-CoA hydratase / long-chain 3-hydroxyacyl-CoA dehydrogenase: hadhaa, hadhab.
16. 3-Oxodecanoyl-CoA <=> Octanoyl-CoA + Acetyl-CoA. Octanoyl-CoA + Acetyl-CoA <=> CoA + 3-Oxodecanoyl-CoA (R03778, EC 2.3.1.16). Catalysed by acetyl-CoA acyltransferase 2: acaa2; acetyl-CoA acyltransferase: hadhb; acetyl-CoA acyltransferase 1: acaa1.
17. Octanoyl-CoA <=> trans-Oct-2-enoyl-CoA. Octanoyl-CoA + FAD <=> trans-Oct-2-enoyl-CoA + FADH2 (R03777, EC 1.3.3.6, 1.3.8.7, 1.3.8.8). Catalysed by acyl-CoA oxidase: acox3, acox1; acyl-CoA dehydrogenase: acadm; long-chain-acyl-CoA dehydrogenase: acadl.
18. trans-Oct-2-enoyl-CoA <=> (S)-3-Hydroxyoctanoyl-CoA. (S)-3-Hydroxyoctanoyl-CoA <=> trans-Oct-2-enoyl-CoA + H2O (R04746, EC 4.2.1.17). Catalysed by enoyl-CoA hydratase: echs1; enoyl-CoA hydratase / 3-hydroxyacyl-CoA dehydrogenase / 3,2-trans-enoyl-CoA isomerase: ehhadh; enoyl-CoA hydratase / long-chain 3-hydroxyacyl-CoA dehydrogenase: hadhaa, hadhab.
19. (S)-3-Hydroxyoctanoyl-CoA <=> 3-Oxooctanoyl-CoA. (S)-3-Hydroxyoctanoyl-CoA + NAD+ <=> 3-Oxooctanoyl-CoA + NADH + H+ (R04745, EC 1.1.1.211, 1.1.1.35). Catalysed by 3-hydroxyacyl-CoA dehydrogenase: hadh; enoyl-CoA hydratase / 3-hydroxyacyl-CoA dehydrogenase / 3,2-trans-enoyl-CoA isomerase: ehhadh; enoyl-CoA hydratase / long-chain 3-hydroxyacyl-CoA dehydrogenase: hadhaa, hadhab.
20. 3-Oxooctanoyl-CoA <=> Hexanoyl-CoA + Acetyl-CoA. Hexanoyl-CoA + Acetyl-CoA <=> CoA + 3-Oxooctanoyl-CoA (R04747, EC 2.3.1.16). Catalysed by acetyl-CoA acyltransferase 2: acaa2; acetyl-CoA acyltransferase: hadhb; acetyl-CoA acyltransferase 1: acaa1.
21. Hexanoyl-CoA <=> trans-Hex-2-enoyl-CoA. Hexanoyl-CoA + FAD <=> trans-Hex-2-enoyl-CoA + FADH2 (R04751, EC 1.3.3.6, 1.3.8.1, 1.3.8.5, 1.3.8.7, 1.3.8.8). Catalysed by acyl-CoA oxidase: acox3, acox1; butyryl-CoA dehydrogenase: acads (445288); acyl-CoA dehydrogenase: acadm; long-chain-acyl-CoA dehydrogenase: acadl; short-chain 2-methylacyl-CoA dehydrogenase: acadsb (110437777).
22. trans-Hex-2-enoyl-CoA <=> (S)-Hydroxyhexanoyl-CoA. (S)-Hydroxyhexanoyl-CoA <=> trans-Hex-2-enoyl-CoA + H2O (R04749, EC 4.2.1.17). Catalysed by enoyl-CoA hydratase: echs1; enoyl-CoA hydratase / 3-hydroxyacyl-CoA dehydrogenase / 3,2-trans-enoyl-CoA isomerase: ehhadh; enoyl-CoA hydratase / long-chain 3-hydroxyacyl-CoA dehydrogenase: hadhaa, hadhab.
23. (S)-Hydroxyhexanoyl-CoA <=> 3-Oxohexanoyl-CoA. (S)-Hydroxyhexanoyl-CoA + NAD+ <=> 3-Oxohexanoyl-CoA + NADH + H+ (R04748, EC 1.1.1.211, 1.1.1.35). Catalysed by 3-hydroxyacyl-CoA dehydrogenase: hadh; enoyl-CoA hydratase / 3-hydroxyacyl-CoA dehydrogenase / 3,2-trans-enoyl-CoA isomerase: ehhadh; enoyl-CoA hydratase / long-chain 3-hydroxyacyl-CoA dehydrogenase: hadhaa, hadhab.
24. 3-Oxohexanoyl-CoA <=> Butanoyl-CoA + Acetyl-CoA. Acetyl-CoA + Butanoyl-CoA <=> CoA + 3-Oxohexanoyl-CoA (R01177, EC 2.3.1.16, 2.3.1.9). Catalysed by acetyl-CoA C-acetyltransferase: acat2 (30643), acat1 (445290); acetyl-CoA acyltransferase 2: acaa2; acetyl-CoA acyltransferase: hadhb; acetyl-CoA acyltransferase 1: acaa1.
25. Butanoyl-CoA <=> Crotonoyl-CoA. Butanoyl-CoA + FAD <=> FADH2 + Crotonoyl-CoA (R01175, EC 1.3.3.6, 1.3.8.1, 1.3.8.7). Catalysed by acyl-CoA oxidase: acox3, acox1; butyryl-CoA dehydrogenase: acads; acyl-CoA dehydrogenase: acadm; short-chain 2-methylacyl-CoA dehydrogenase: acadsb.
26. Crotonoyl-CoA <=> (S)-3-Hydroxybutanoyl-CoA. (S)-3-Hydroxybutanoyl-CoA <=> Crotonoyl-CoA + H2O (R03026, EC 4.2.1.17). Catalysed by enoyl-CoA hydratase: echs1; enoyl-CoA hydratase / 3-hydroxyacyl-CoA dehydrogenase / 3,2-trans-enoyl-CoA isomerase: ehhadh; enoyl-CoA hydratase / long-chain 3-hydroxyacyl-CoA dehydrogenase: hadhaa, hadhab.
27. (S)-3-Hydroxybutanoyl-CoA <=> Acetoacetyl-CoA. (S)-3-Hydroxybutanoyl-CoA + NAD+ <=> Acetoacetyl-CoA + NADH + H+ (R01975, EC 1.1.1.35). Catalysed by 3-hydroxyacyl-CoA dehydrogenase: hadh; enoyl-CoA hydratase / 3-hydroxyacyl-CoA dehydrogenase / 3,2-trans-enoyl-CoA isomerase: ehhadh.
28. Acetoacetyl-CoA <=> Acetyl-CoA. 2 Acetyl-CoA <=> CoA + Acetoacetyl-CoA (R00238, EC 2.3.1.16, 2.3.1.9). Catalysed by acetyl-CoA C-acetyltransferase: acat2, acat1; acetyl-CoA acyltransferase 2: acaa2; acetyl-CoA acyltransferase: hadhb; acetyl-CoA acyltransferase 1: acaa1.

Reaction sequence 3:
1. Acyl-CoA + Acetyl-CoA => 3-Oxoacyl-CoA. Acyl-CoA + Acetyl-CoA <=> CoA + 3-Oxoacyl-CoA (R00391, EC 2.3.1.16). Catalysed by acetyl-CoA acyltransferase 2: acaa2; acetyl-CoA acyltransferase: hadhb.
2. 3-Oxoacyl-CoA => (3S)-3-Hydroxyacyl-CoA. (3S)-3-Hydroxyacyl-CoA + NAD+ <=> 3-Oxoacyl-CoA + NADH + H+ (R01778, EC 1.1.1.211, 1.1.1.35). Catalysed by 3-hydroxyacyl-CoA dehydrogenase: hadh; enoyl-CoA hydratase / long-chain 3-hydroxyacyl-CoA dehydrogenase: hadhaa, hadhab.
3. (3S)-3-Hydroxyacyl-CoA => trans-2,3-Dehydroacyl-CoA. (3S)-3-Hydroxyacyl-CoA <=> trans-2,3-Dehydroacyl-CoA + H2O (R02685, EC 4.2.1.17). Catalysed by enoyl-CoA hydratase: echs1; enoyl-CoA hydratase / long-chain 3-hydroxyacyl-CoA dehydrogenase: hadhaa, hadhab.
4. trans-2,3-Dehydroacyl-CoA => Acyl-CoA. Acyl-CoA + NADP+ <=> trans-2,3-Dehydroacyl-CoA + NADPH + H+ (R07162, EC 1.3.1.38). Catalysed by mitochondrial enoyl-[acyl-carrier protein] reductase / trans-2-enoyl-CoA reductase: LOC101884755, mecr.
5. From the substrate of step 1: Butanoyl-CoA + Acetyl-CoA <=> 3-Oxohexanoyl-CoA. Reaction R01177 (acat2, acat1, acaa2, hadhb, acaa1), as in step 24 of reaction sequence 2.
6. 3-Oxohexanoyl-CoA <=> (S)-Hydroxyhexanoyl-CoA. Reaction R04748 (hadh, ehhadh, hadhaa, hadhab), as in step 23 of reaction sequence 2.
7. (S)-Hydroxyhexanoyl-CoA <=> trans-Hex-2-enoyl-CoA. Reaction R04749 (echs1, ehhadh, hadhaa, hadhab), as in step 22 of reaction sequence 2.
8. trans-Hex-2-enoyl-CoA <=> Hexanoyl-CoA. trans-Hex-2-enoyl-CoA + NADPH + H+ <=> Hexanoyl-CoA + NADP+ (R06985, EC 1.3.1.38). Catalysed by mitochondrial enoyl-[acyl-carrier protein] reductase / trans-2-enoyl-CoA reductase: LOC101884755, mecr.
9. Hexanoyl-CoA + Acetyl-CoA <=> 3-Oxooctanoyl-CoA. Reaction R04747 (acaa2, hadhb, acaa1), as in step 20 of reaction sequence 2.
10. 3-Oxooctanoyl-CoA <=> (S)-3-Hydroxyoctanoyl-CoA. Reaction R04745 (hadh, ehhadh, hadhaa, hadhab), as in step 19 of reaction sequence 2.
11. (S)-3-Hydroxyoctanoyl-CoA <=> trans-Oct-2-enoyl-CoA. Reaction R04746 (echs1, ehhadh, hadhaa, hadhab), as in step 18 of reaction sequence 2.
12. trans-Oct-2-enoyl-CoA <=> Octanoyl-CoA. Octanoyl-CoA + NADP+ <=> trans-Oct-2-enoyl-CoA + NADPH + H+ (R03776, EC 1.3.1.38). Catalysed by mitochondrial enoyl-[acyl-carrier protein] reductase / trans-2-enoyl-CoA reductase: LOC101884755, mecr.
13. Octanoyl-CoA + Acetyl-CoA <=> 3-Oxodecanoyl-CoA. Reaction R03778 (acaa2, hadhb, acaa1), as in step 16 of reaction sequence 2.
14. 3-Oxodecanoyl-CoA <=> (S)-Hydroxydecanoyl-CoA. Reaction R04743 (hadh, ehhadh, hadhaa, hadhab), as in step 15 of reaction sequence 2.
15. (S)-Hydroxydecanoyl-CoA <=> trans-Dec-2-enoyl-CoA. Reaction R04744 (echs1, ehhadh, hadhaa, hadhab), as in step 14 of reaction sequence 2.
16. trans-Dec-2-enoyl-CoA <=> Decanoyl-CoA. Decanoyl-CoA + NADP+ <=> trans-Dec-2-enoyl-CoA + NADPH + H+ (R04753, EC 1.3.1.38). Catalysed by mitochondrial enoyl-[acyl-carrier protein] reductase / trans-2-enoyl-CoA reductase: LOC101884755, mecr.
17. Decanoyl-CoA + Acetyl-CoA <=> 3-Oxododecanoyl-CoA. Reaction R04742 (acaa2, hadhb, acaa1), as in step 12 of reaction sequence 2.
18. 3-Oxododecanoyl-CoA <=> (S)-3-Hydroxydodecanoyl-CoA. Reaction R04741 (hadh, ehhadh, hadhaa, hadhab), as in step 11 of reaction sequence 2.
19. (S)-3-Hydroxydodecanoyl-CoA <=> 2-trans-Dodecenoyl-CoA. Reaction R04170 (echs1, ehhadh, hadhaa, hadhab), as in step 10 of reaction sequence 2.
20. 2-trans-Dodecenoyl-CoA <=> Lauroyl-CoA. Lauroyl-CoA + NADP+ <=> 2-trans-Dodecenoyl-CoA + NADPH + H+ (R03856, EC 1.3.1.38). Catalysed by mitochondrial enoyl-[acyl-carrier protein] reductase / trans-2-enoyl-CoA reductase: LOC101884755, mecr.
21. Lauroyl-CoA + Acetyl-CoA <=> 3-Oxotetradecanoyl-CoA. Reaction R03858 (acaa2, hadhb, acaa1), as in step 8 of reaction sequence 2.
22. 3-Oxotetradecanoyl-CoA <=> (S)-3-Hydroxytetradecanoyl-CoA. Reaction R04739 (hadh, ehhadh, hadhaa, hadhab), as in step 7 of reaction sequence 2.
23. (S)-3-Hydroxytetradecanoyl-CoA <=> trans-Tetradec-2-enoyl-CoA. Reaction R04740 (echs1, ehhadh, hadhaa, hadhab), as in step 6 of reaction sequence 2.
24. trans-Tetradec-2-enoyl-CoA <=> Tetradecanoyl-CoA. Tetradecanoyl-CoA + NADP+ <=> trans-Tetradec-2-enoyl-CoA + NADPH + H+ (R03989, EC 1.3.1.38). Catalysed by mitochondrial enoyl-[acyl-carrier protein] reductase / trans-2-enoyl-CoA reductase: LOC101884755, mecr.
25. Tetradecanoyl-CoA + Acetyl-CoA <=> 3-Oxopalmitoyl-CoA. Reaction R03991 (acaa2, hadhb, acaa1), as in step 4 of reaction sequence 2.
26. 3-Oxopalmitoyl-CoA <=> (S)-3-Hydroxyhexadecanoyl-CoA. Reaction R04737 (hadh, ehhadh, hadhaa, hadhab), as in step 3 of reaction sequence 2.
27. (S)-3-Hydroxyhexadecanoyl-CoA <=> trans-Hexadec-2-enoyl-CoA. Reaction R04738 (echs1, ehhadh, hadhaa, hadhab), as in step 2 of reaction sequence 2.
28. trans-Hexadec-2-enoyl-CoA <=> Palmitoyl-CoA. Palmitoyl-CoA + NADP+ <=> trans-Hexadec-2-enoyl-CoA + NADPH + H+ (R01278, EC 1.3.1.38). Catalysed by mitochondrial enoyl-[acyl-carrier protein] reductase / trans-2-enoyl-CoA reductase: LOC101884755, mecr.

Reaction sequence 4:
1. trans,trans-Farnesyl diphosphate <=> Presqualene diphosphate. 2 trans,trans-Farnesyl diphosphate <=> Diphosphate + Presqualene diphosphate (R00702, EC 2.5.1.21). Catalysed by farnesyl-diphosphate farnesyltransferase: fdft1 (571911).
2. Presqualene diphosphate <=> Squalene. Presqualene diphosphate + NADPH + H+ <=> Diphosphate + Squalene + NADP+ (R02872, EC 2.5.1.21). Catalysed by farnesyl-diphosphate farnesyltransferase: fdft1.
3. Squalene <=> (S)-2,3-Epoxysqualene. Squalene + Oxygen + [Reduced NADPH---hemoprotein reductase] <=> (S)-2,3-Epoxysqualene + [Oxidized NADPH---hemoprotein reductase] + H2O (R02874, EC 1.14.14.17). Catalysed by squalene monooxygenase: sqleb (565329), sqlea (799528).
4. (S)-2,3-Epoxysqualene <=> Lanosterol (R03199, EC 5.4.99.7). Catalysed by lanosterol synthase: lss (795400).
5. Lanosterol <=> 4,4-Dimethyl-5alpha-cholesta-8,14,24-trien-3beta-ol. Lanosterol + 3 [Reduced NADPH---hemoprotein reductase] + 3 Oxygen <=> 4,4-Dimethyl-5alpha-cholesta-8,14,24-trien-3beta-ol + Formate + 3 [Oxidized NADPH---hemoprotein reductase] + 4 H2O (R05640, EC 1.14.14.154). Catalysed by sterol 14alpha-demethylase: cyp51a1 (414331).
6. 4,4-Dimethyl-5alpha-cholesta-8,14,24-trien-3beta-ol <=> 14-Demethyllanosterol. 14-Demethyllanosterol + NADP+ <=> 4,4-Dimethyl-5alpha-cholesta-8,14,24-trien-3beta-ol + NADPH + H+ (R05639, EC 1.3.1.70). Catalysed by Delta14-sterol reductase: tm7sf2 (494054); Delta14-sterol reductase (lamin-B receptor): lbr (368360).
7. 14-Demethyllanosterol <=> 4alpha-Methylzymosterol-4-carboxylate. 14-Demethyllanosterol + 6 Ferrocytochrome b5 + 3 Oxygen + 6 H+ <=> 4alpha-Methylzymosterol-4-carboxylate + 6 Ferricytochrome b5 + 4 H2O (R07509, EC 1.14.18.9). Catalysed by methylsterol monooxygenase: msmo1 (406662).
8. 4alpha-Methylzymosterol-4-carboxylate <=> 3-Keto-4-methylzymosterol. 4alpha-Methylzymosterol-4-carboxylate + NADP+ <=> 3-Keto-4-methylzymosterol + NADPH + H+ + CO2 (R07494, EC 1.1.1.170). Catalysed by sterol-4alpha-carboxylate 3-dehydrogenase (decarboxylating): nsdhl (550369).
9. 3-Keto-4-methylzymosterol <=> 4alpha-Methylzymosterol. 3-Keto-4-methylzymosterol + NADPH + H+ <=> 4alpha-Methylzymosterol + NADP+ (R07495, EC 1.1.1.270). Catalysed by 17beta-estradiol 17-dehydrogenase / 3beta-hydroxysteroid 3-dehydrogenase: hsd17b7 (768185).
10. 4alpha-Methylzymosterol <=> 4alpha-Carboxy-5alpha-cholesta-8,24-dien-3beta-ol. 4alpha-Methylzymosterol + 6 Ferrocytochrome b5 + 3 Oxygen + 6 H+ <=> 4alpha-Carboxy-5alpha-cholesta-8,24-dien-3beta-ol + 6 Ferricytochrome b5 + 4 H2O (R12403, EC 1.14.18.9). Catalysed by methylsterol monooxygenase: msmo1.
11. 4alpha-Carboxy-5alpha-cholesta-8,24-dien-3beta-ol <=> Zymosterone. 4alpha-Carboxy-5alpha-cholesta-8,24-dien-3beta-ol + NADP+ <=> Zymosterone + NADPH + H+ + CO2 (R12404, EC 1.1.1.170). Catalysed by sterol-4alpha-carboxylate 3-dehydrogenase (decarboxylating): nsdhl.
12. Zymosterone <=> Zymosterol. Zymosterone + NADPH + H+ <=> Zymosterol + NADP+ (R12405, EC 1.1.1.270). Catalysed by 17beta-estradiol 17-dehydrogenase / 3beta-hydroxysteroid 3-dehydrogenase: hsd17b7.
13. Zymosterol <=> 5alpha-Cholest-8-en-3beta-ol. Zymosterol + NADPH + H+ <=> 5alpha-Cholest-8-en-3beta-ol + NADP+ (R07498, EC 1.3.1.72). Catalysed by Delta24-sterol reductase: dhcr24 (494102).
14. 5alpha-Cholest-8-en-3beta-ol <=> Lathosterol. Lathosterol <=> 5alpha-Cholest-8-en-3beta-ol (R03353, EC 5.3.3.5). Catalysed by cholestenol Delta-isomerase: ebp (436600).
15. Lathosterol <=> 7-Dehydrocholesterol. Lathosterol + 2 Ferrocytochrome b5 + Oxygen + 2 H+ <=> 7-Dehydrocholesterol + 2 Ferricytochrome b5 + 2 H2O (R07215, EC 1.14.19.20). Catalysed by Delta7-sterol 5-desaturase: sc5d (447891).
16. 7-Dehydrocholesterol <=> Cholesterol. Cholesterol + NAD+ <=> 7-Dehydrocholesterol + NADH + H+ (R01451, EC 1.3.1.21). Catalysed by 7-dehydrocholesterol reductase: dhcr7 (378446). Alternatively: Cholesterol + NADP+ <=> 7-Dehydrocholesterol + NADPH + H+ (R01456, EC 1.3.1.21). Catalysed by 7-dehydrocholesterol reductase: dhcr7.

Reaction sequence 5:
1. Dolichyl phosphate <=> N-Acetyl-D-glucosaminyldiphosphodolichol. UDP-N-acetyl-alpha-D-glucosamine + Dolichyl phosphate <=> UMP + N-Acetyl-D-glucosaminyldiphosphodolichol (R05969, EC 2.7.8.15). Catalysed by UDP-N-acetylglucosamine--dolichyl-phosphate N-acetylglucosaminephosphotransferase: dpagt1 (566539).
2. N-Acetyl-D-glucosaminyldiphosphodolichol <=> N,N'-Chitobiosyldiphosphodolichol. UDP-N-acetyl-D-glucosamine + N-Acetyl-D-glucosaminyldiphosphodolichol <=> UDP + N,N'-Chitobiosyldiphosphodolichol (R05970, EC 2.4.1.141). Catalysed by beta-1,4-N-acetylglucosaminyltransferase: zgc:92907 (436733), alg13 (557181); beta-1,4-N-acetylglucosaminyltransferase: alg14 (450072).
3. N,N'-Chitobiosyldiphosphodolichol <=> (GlcNAc)2 (Man)1 (PP-Dol)1. GDP-D-mannose + N,N'-Chitobiosyldiphosphodolichol <=> GDP + G00003 (R05972, EC 2.4.1.142). Catalysed by beta-1,4-mannosyltransferase: alg1 (334161).
4. (GlcNAc)2 (Man)1 (PP-Dol)1 <=> (GlcNAc)2 (Man)2 (PP-Dol)1. GDP-D-mannose + G00003 <=> GDP + G00004 (R05973, EC 2.4.1.132). Catalysed by alpha-1,3/alpha-1,6-mannosyltransferase: alg2 (403068).
5. (GlcNAc)2 (Man)2 (PP-Dol)1 <=> (GlcNAc)2 (Man)3 (PP-Dol)1. GDP-D-mannose + G00004 <=> GDP + G00005 (R06238, EC 2.4.1.257). Catalysed by alpha-1,3/alpha-1,6-mannosyltransferase: alg2.
6. (GlcNAc)2 (Man)3 (PP-Dol)1 <=> (GlcNAc)2 (Man)4 (PP-Dol)1. G00005 + GDP-D-mannose <=> G10526 + GDP (R06127, EC 2.4.1.131). Catalysed by alpha-1,2-mannosyltransferase: alg11 (407614).
7. (GlcNAc)2 (Man)4 (PP-Dol)1 <=> (GlcNAc)2 (Man)5 (PP-Dol)1. G10526 + GDP-D-mannose <=> G00006 + GDP (R06128, EC 2.4.1.131). Catalysed by alpha-1,2-mannosyltransferase: alg11.
8. (GlcNAc)2 (Man)5 (PP-Dol)1 <=> (GlcNAc)2 (Man)6 (PP-Dol)1. Dolichyl phosphate D-mannose + G00006 <=> Dolichyl phosphate + G10595 (R06258, EC 2.4.1.258). Catalysed by alpha-1,3-mannosyltransferase: alg3 (553725).
9. (GlcNAc)2 (Man)6 (PP-Dol)1 <=> (GlcNAc)2 (Man)7 (PP-Dol)1. Dolichyl phosphate D-mannose + G10595 <=> Dolichyl phosphate + G10596 (R06259, EC 2.4.1.259). Catalysed by alpha-1,2-mannosyltransferase: alg9 (393598).
10. (GlcNAc)2 (Man)7 (PP-Dol)1 <=> (GlcNAc)2 (Man)8 (PP-Dol)1. Dolichyl phosphate D-mannose + G10596 <=> Dolichyl phosphate + G10597 (R06260, EC 2.4.1.260). Catalysed by alpha-1,6-mannosyltransferase: alg12 (569494).
11. (GlcNAc)2 (Man)8 (PP-Dol)1 <=> (GlcNAc)2 (Man)9 (PP-Dol)1. Dolichyl phosphate D-mannose + G10597 <=> Dolichyl phosphate + G00007 (R06261, EC 2.4.1.261). Catalysed by alpha-1,2-mannosyltransferase: alg9.
12. From the substrate of step 1: Dolichyl phosphate <=> Dolichyl beta-D-glucosyl phosphate. UDP-glucose + Dolichyl phosphate <=> UDP + Dolichyl beta-D-glucosyl phosphate (R01005, EC 2.4.1.117). Catalysed by dolichyl-phosphate beta-glucosyltransferase: alg5 (751635).
13. Dolichyl beta-D-glucosyl phosphate + (GlcNAc)2 (Man)9 (PP-Dol)1 <=> (Glc)1 (GlcNAc)2 (Man)9 (PP-Dol)1. Dolichyl D-glucosyl phosphate + G00007 <=> Dolichyl phosphate + G10598 (R06262, EC 2.4.1.267). Catalysed by alpha-1,3-glucosyltransferase: alg6 (445327).

The pathway described above: Metabolic pathways - Danio rerio (zebrafish)
KEGG pathway dre01100
Class: Pathway map
